SRR9275180.asm1 (Gibbons-Lab/2021_microbiome_course_data): Secondary transporters
Organism: an organism or community that the file does not name
7 reactions and 4 genes.
The model file names no subsystems; reactions are grouped by the subsystem or pathway that their identifiers have in BiGG, VMH, KEGG or MetaCyc, so a group may be only a fragment of its pathway.

- Cellobiose [extracellular space] + H+ [extracellular space] → Cellobiose [cytosol] + H+ [cytosol]. CELBt2, encoded by k141_36_41.
- Beta D-Galactose [extracellular space] + H+ [extracellular space] → Beta D-Galactose [cytosol] + H+ [cytosol]. GALt2_3, encoded by k141_36_41.
- Alpha D-glucose [extracellular space] + H+ [extracellular space] → Alpha D-glucose [cytosol] + H+ [cytosol]. GLCAt2, encoded by k141_36_41.
- H+ [extracellular space] + L-Malate [cytosol] → H+ [cytosol] + L-Malate [extracellular space]. MALt3r, encoded by k141_45_9.
- H+ [extracellular space] + Sodium [extracellular space] → H+ [cytosol] + Sodium [cytosol]. NAt6, encoded by k141_41_23.
- H+ [extracellular space] + D-Sorbitol [extracellular space] → H+ [cytosol] + D-Sorbitol [cytosol]. D sorbitol transport in via proton symport, encoded by k141_36_41. MetaNetX MNXR104291.
- Uracil [extracellular space] + Xanthine [extracellular space] → Uracil [cytosol] + Xanthine [cytosol]. XANt3, encoded by k141_61_110.